Thiamine metabolism in Variovorax paradoxus (strain S110)
Subsystem of Path2Models BMID000000140234, a genome-scale metabolic model of Variovorax paradoxus (strain S110). It holds 9 reactions and 9 genes.
The model assigns no subsystems; reactions are grouped by the KEGG pathway of their KEGG reaction, so a group may be only a fragment of its pathway. Arrows are two-way because the pipeline did not curate directions.

1. glycine oxidase, EC 1.4.3.19
   2-iminoacetate <-> glycine  (intracellular)
   Genes: Vapar_2398

2. L-cysteine:[ThiI] sulfurtransferase, EC 2.8.1.7
   L-cysteine zwitterion + [Enzyme]-cysteine <-> L-alanine zwitterion + [Enzyme]-S-sulfanylcysteine  (intracellular)
   Genes: Vapar_1894 or Vapar_2142

3. ATP:4-amino-2-methyl-5-phosphomethylpyrimidine phosphotransferase, EC 2.7.4.7
   2-Methyl-4-amino-5-hydroxymethylpyrimidine diphosphate + ADP <-> ATP + 4-amino-2-methyl-5-phosphonatomethylpyrimidine(2-)  (intracellular)
   Genes: Vapar_2399 or Vapar_4628

4. ATP:4-amino-5-hydroxymethyl-2-methylpyrimidine 5-phosphotransferase, EC 2.7.1.49
   H(+) + ADP + 4-amino-2-methyl-5-phosphonatomethylpyrimidine(2-) <-> ATP + 4-amino-5-hydroxymethyl-2-methylpyrimidine  (intracellular)
   Genes: Vapar_2399 or Vapar_4628

5. R03472
   4-amino-5-hydroxymethyl-2-methylpyrimidine <-> 5-amino-1-(5-phosphonato-D-ribosyl)imidazol-3-ium  (intracellular)
   Genes: Vapar_4728

6. 2-methyl-4-amino-5-hydroxymethylpyrimidine-diphosphate:4-methyl-5-(2-phosphoethyl)-thiazole 2-methyl-4-aminopyridine-5-methenyltransferase, EC 2.5.1.3
   H(+) + 2-Methyl-4-amino-5-hydroxymethylpyrimidine diphosphate + 4-methyl-5-(2-phosphonatooxyethyl)thiazole(2-) <-> diphosphate(3-) + thiamine(1+) monophosphate(2-)  (intracellular)
   Genes: Vapar_2395

7. ATP:thiamin-phosphate phosphotransferase, EC 2.7.4.16
   ATP + thiamine(1+) monophosphate(2-) <-> ADP + Thiamine diphosphate  (intracellular)
   Genes: Vapar_0487

8. Thiamin diphosphate phosphohydrolase, EC 3.6.1.15
   H2O + Thiamine diphosphate <-> H(+) + thiamine(1+) monophosphate(2-) + phosphate  (intracellular)
   Genes: Vapar_0487

9. 1-Deoxy-D-xylulose-5-phosphate pyruvate-lyase (carboxylating), EC 2.2.1.7
   H(+) + pyruvate + D-glyceraldehyde 3-phosphate <-> CO(2) + 1-deoxy-D-xylulose 5-phosphate(2-)  (intracellular)
   Genes: Vapar_1571

Genes: Vapar_0487, Vapar_2398, Vapar_1894, Vapar_2142, Vapar_4728, Vapar_2399, Vapar_4628, Vapar_2395, Vapar_1571